One subsystem of Path2Models BMID000000141830, a genome-scale metabolic model of Rickettsia japonica (strain ATCC VR-1363 / YH): 2 reactions and 4 genes.
The model assigns no subsystems; reactions are grouped by the KEGG pathway of their KEGG reaction, so a group may be only a fragment of its pathway. Arrows are two-way because the pipeline did not curate directions.

1. L-glutamate:NAD+ oxidoreductase (deaminating), EC 1.4.1.2, 1.4.1.3, 1.4.1.4
   H2O + NAD(+) + L-glutamate <-> H(+) + NADH(2-) + NH4(+) + 2-oxoglutarate  (intracellular)
   Genes: RJP_RS06005 [RJP_0867] or RJP_RS00675 [RJP_0091] or MetaCyc_GJUC_867_MONOMER
   KEGG R00243

2. acetyl-CoA:phosphate acetyltransferase, EC 2.3.1.8
   CoA + acetyl phosphate(2-) <-> acetyl-CoA(4-) + phosphate  (intracellular)
   Genes: RJP_RS00810 [RJP_0113]
   KEGG R00230

Genes: RJP_RS06005, RJP_RS00675, MetaCyc_GJUC_867_MONOMER, RJP_RS00810

Subsystem: Taurine and hypotaurine metabolism